One subsystem of Path2Models BMID000000142628, a genome-scale metabolic model of Helicobacter pylori 83: 1 reaction and 1 gene.
The model assigns no subsystems; reactions are grouped by the KEGG pathway of their KEGG reaction, so a group may be only a fragment of its pathway. Arrows are two-way because the pipeline did not curate directions.

reaction | equation | compartment | EC | gene rule | PMID
Phosphatidylcholine 2-acylhydrolase | linoleate + 1-acylglycerophosphocholine <-> a 1,2-diacyl-sn-glycero-3-phosphocholine + H2O | intracellular | 3.1.1.4 | HMPREF0462_0920 | -

Subsystem: Linoleic acid metabolism